Bifidobacterium longum infantis ATCC 15697 (SysBioengLab/iLR578): Unassigned
Organism: Bifidobacterium longum subsp. infantis
3 reactions and 2 genes.

- ATP + D-glycerate → 3-Phospho-D-glycerate + ADP + H+ in the cytosol. ATP:(R)-Glycerate 3-Phosphotransferase Ec:2.7.1.31, encoded by Blon_1484.
- Isocitrate + NADP+ ⇌ oxalatosuccinate(3-) + H+ + NADPH in the cytosol. Isocitrate:NADP+ Oxidoreductase (Decarboxylating) Ec:1.1.1.42, encoded by Blon_1051.
- oxalatosuccinate(3-) + H+ → 2-Oxoglutarate + CO2 in the cytosol. Oxalosuccinate:NADP+ Oxidoreductase (Decarboxylating) Ec:1.1.1.42, encoded by Blon_1051.

Genes: Blon_1051, Blon_1484